# De Novo Triacylglycerol Biosynthesis TG(22:1(13Z)/15:0/18:2(9Z,12Z)) (PW157615)

Organism: Bos taurus
Category: Metabolic
Propagated by homology from PW024290

## Description
A triglyceride (TG, triacylglycerol, TAG, or triacylglyceride) is an ester derived from glycerol and three fatty acids. Triglycerides are the main constituents of body fat in humans and other animals, as well as vegetable fat. They are also present in the blood to enable the bidirectional transference of adipose fat and blood glucose from the liver, and are a major component of human skin oils. (Wikipedia) De novo biosynthesis of triglycerides is also known as the phosphatidic acid pathway, and it is mainly associated with the liver and adipose tissue. All membrane-localized enzymes are coloured dark green in the image. First, dihydroxyacetone phosphate (or glycerone phosphate) from glycolysis is used by the cytosolic enzyme glycerol-3-phosphate dehydrogenase [NAD(+)] to synthesize sn-glycerol 3-phosphate. Second, the mitochondrial outer membrane enzyme glycerol-3-phosphate acyltransferase esterifies an acyl-group to the sn-1 position of sn-glycerol 3-phosphate to form 1-acyl-sn-glycerol 3-phosphate (lysophosphatidic acid or LPA). The next three steps are localized to the endoplasmic reticulum membrane. The enzyme 1-acyl-sn-glycerol-3-phosphate acyltransferase converts LPA into phosphatidic acid (1,2-diacyl-sn-glycerol 3-phosphate) by esterifying an acyl-group to the sn-2 position of the glycerol backbone. Next, magnesium-dependent phosphatidate phosphatase catalyzes the conversion of phosphatidic acid into diacylglycerol. Last, the enzyme diacylglycerol O-acyltransferase synthesizes triacylglycerol from diacylglycerol and a fatty acyl-CoA.

## Reactions among these elements
1. Dihydroxyacetone phosphate + NADH => Glycerol 3-phosphate + NAD; catalysed by Glycerol-3-phosphate dehydrogenase [NAD(+)], cytoplasmic (GPD1)
2. Erucoyl-CoA + Glycerol 3-phosphate => Coenzyme A + LysoPA(22:1(13Z)/0:0); catalysed by Glycerol-3-phosphate acyltransferase (GNPAT)
3. LysoPA(22:1(13Z)/0:0) + Pentadecanoyl-CoA => Coenzyme A + PA(22:1(13Z)/15:0); catalysed by 1-Acyl-sn-glycerol-3-phosphate acyltransferase
4. PA(22:1(13Z)/15:0) + Water => DG(22:1(13Z)/15:0/0:0) + Phosphate; catalysed by Phosphatidate phosphatase
5. DG(22:1(13Z)/15:0/0:0) + Linoleoyl-CoA => TG(22:1(13Z)/15:0/18:2(9Z,12Z)) + Coenzyme A; catalysed by Diacylglycerol O-acyltransferase

## Proteins
Glycerol-3-phosphate dehydrogenase [NAD(+)], cytoplasmic (GPD1, Q5EA88); Glycerol-3-phosphate dehydrogenase [NAD(+)], cytoplasmic (GPD1, Q2HJE6); Glycerol-3-phosphate acyltransferase; 1-acyl-sn-glycerol-3-phosphate acyltransferase

## Genes in the diagram
GPAM, AGPAT1, LPIN1, DGAT1

## Metabolites
Coenzyme A; DG(22:1(13Z)/15:0/0:0); Dihydroxyacetone phosphate; Erucoyl-CoA; Glycerol 3-phosphate; Hydrogen Ion; Linoleoyl-CoA; LysoPA(22:1(13Z)/0:0); NAD; NADH; PA(22:1(13Z)/15:0); Pentadecanoyl-CoA; Phosphate; TG(22:1(13Z)/15:0/18:2(9Z,12Z)); Water